glyphosate degradation III in an organism or community that the file does not name
Subsystem of Generated from BioCyc Pathway/Genome Database (SystemsBioinformatics/pub-data), a genome-scale metabolic model of an organism or community that the file does not name. It holds 3 reactions.

1. RXN-17957, EC 2.7.8.37
   glyphosate + ATP → alpha-D-ribose-1-[N-(phosphonomethyl)glycine]-5-triphosphate + adenine  (CCO-CYTOSOL)
   Note: BIOCYC: RXN-17957

2. RXN-17958, EC 3.6.1.63
   alpha-D-ribose-1-[N-(phosphonomethyl)glycine]-5-triphosphate + H2O → alpha-D-ribose-1-[N-(phosphonomethyl)glycine] 5-phosphate + diphosphate + H+  (CCO-CYTOSOL)
   Note: BIOCYC: RXN-17958

3. RXN-17959, EC 4.7.1.1
   alpha-D-ribose-1-[N-(phosphonomethyl)glycine] 5-phosphate + a reduced electron acceptor + S-adenosyl-L-methionine → 5-phospho-alpha-D-ribose 1,2-cyclic phosphate + sarcosine + 5'-deoxyadenosine + an oxidized electron acceptor + L-methionine  (CCO-CYTOSOL)
   Note: BIOCYC: RXN-17959